JX_bin_5_pep (JianfengLiu1/Biohydrogen_GEMs_iMeta): Pyrimidine metabolism
Organism: an organism or community that the file does not name
5 reactions and 3 genes.
The model file names no subsystems; reactions are grouped by the subsystem or pathway that their identifiers have in BiGG, VMH, KEGG or MetaCyc, so a group may be only a fragment of its pathway.

1. DCMP deaminase (DCMPDA), EC 3.5.4.12
   DCMP + H2O + H+ → DUMP + Ammonium  (cytosol)
   Genes: JX_bin_5_GM001378

2. Thymidylate synthase (FAD dependent) (TMDS3), EC 2.1.1.148
   DUMP + H+ + 5,10-Methylenetetrahydrofolate + NADPH → DTMP + NADP+ + 5,6,7,8-Tetrahydrofolate  (cytosol)

3. Pyrimidine-nucleoside phosphorylase (cytosine) (PYNP1), EC 2.4.2.2
   Cytosine + Alpha-D-Ribose 1-phosphate ⇌ Cytidine + Phosphate  (cytosol)
   Genes: JX_bin_5_GM000922

4. RNTR3_2
   CTP + Reduced FMN → DCTP + FMN C17H19N4O9P + H2O  (cytosol)
   Genes: JX_bin_5_GM001930

5. RNTR4_2
   Reduced FMN + UTP → DUTP + FMN C17H19N4O9P + H2O  (cytosol)
   Genes: JX_bin_5_GM001930

Genes: JX_bin_5_GM001378, JX_bin_5_GM000922, JX_bin_5_GM001930